Path2Models BMID000000141926: Geraniol degradation
Organism: Mycobacterium sp. (strain KMS)
7 reactions and 30 genes.
The model assigns no subsystems; reactions are grouped by the KEGG pathway of their KEGG reaction, so a group may be only a fragment of its pathway. Arrows are two-way because the pipeline did not curate directions.

- CoA + 5-methyl-3-oxo-4-hexenoyl-CoA <=> acetyl-CoA(4-) + 3-methylbut-2-enoyl-CoA in the intracellular. 3-methylcrotonyl-CoA:acetyl-CoA C-acyltransferase (EC 2.3.1.16), encoded by Mkms_2364 or Mkms_3814 or Mkms_4156.
- CoA + 7-methyl-3-oxooct-6-enoyl-CoA OK <=> acetyl-CoA(4-) + 5-methylhex-4-enoyl-CoA in the intracellular. 7-methyl-3-oxo-6-octenoyl-CoA:acetyl-CoA C-acyltransferase (EC 2.3.1.-, 2.3.1.16), encoded by Mkms_2364 or Mkms_3814 or Mkms_4156.
- FADH2 + (2E)-5-methylhexa-2,4-dienoyl-CoA <=> 5-methylhex-4-enoyl-CoA + FAD in the intracellular. R08092 (EC 1.3.99.-), encoded by Mkms_0252 or Mkms_3021 or Mkms_4710 or Mkms_4761 or Mkms_4782.
- H(+) + NADH(2-) + 5-methyl-3-oxo-4-hexenoyl-CoA <=> 3-hydroxy-5-methylhex-4-enoyl-CoA + NAD(+) in the intracellular. 3-hydroxy-5-methylhex-4-enoyl-CoA:NAD+ oxidoreductase (EC 1.1.1.35), encoded by Mkms_4579.
- H2O + (2E)-5-methylhexa-2,4-dienoyl-CoA <=> 3-hydroxy-5-methylhex-4-enoyl-CoA in the intracellular. 3-hydroxy-5-methylhex-4-enoyl-CoA hydro-lyase (EC 4.2.1.-, 4.2.1.17), encoded by Mkms_0628 or Mkms_0928 or Mkms_0994 or Mkms_0996 or Mkms_1818 or Mkms_1905 or Mkms_2134 or Mkms_2490 or Mkms_3696 or Mkms_4145 or Mkms_4230 or Mkms_4231 or Mkms_4395 or Mkms_4486 or Mkms_4518 or Mkms_4579 or Mkms_4695 or Mkms_4716 or Mkms_4769 or Mkms_5074.
- H2O + cis-geranoyl-CoA(4-) <=> H(+) + CoA + geranate in the intracellular. R08097 (EC 2.8.3.-), encoded by Mkms_4770.
- 4 H(+) + acetate + 7-methyl-3-oxooct-6-enoyl-CoA OK <=> 4 H(+) + 3-hydroxy-3-(4-methylpent-3-en-1-yl)glutaryl-CoA(5-) in the intracellular. 3-hydroxy-3-(4-methylpent-3-en-1-yl)glutaryl-CoA acetate-lyase (7-methyl-3-oxooct-6-enoyl-CoA-forming) (EC 4.1.3.26, 4.1.3.4), encoded by Mkms_1612.